One subsystem of Path2Models BMID000000140401, a genome-scale metabolic model of Geobacter sp. (strain M18): 9 reactions and 8 genes.
The model assigns no subsystems; reactions are grouped by the KEGG pathway of their KEGG reaction, so a group may be only a fragment of its pathway. Arrows are two-way because the pipeline did not curate directions.

1. R07899, EC 2.3.1.16
   CoA + OPC4-3-ketoacyl-CoA <-> acetyl-CoA(4-) + jasmonoyl-CoA  (intracellular)
   Genes: GM18_2109

2. R07895, EC 2.3.1.16
   CoA + OPC6-3-ketoacyl-CoA <-> acetyl-CoA(4-) + OPC4-CoA  (intracellular)
   Genes: GM18_2109

3. R07891, EC 2.3.1.16
   CoA + OPC8-3-ketoacyl-CoA <-> acetyl-CoA(4-) + OPC6-CoA  (intracellular)
   Genes: GM18_2109

4. R07890, EC 1.1.1.211, 1.1.1.35
   H(+) + NADH(2-) + OPC8-3-ketoacyl-CoA <-> OPC8-3-hydroxyacyl-CoA + NAD(+)  (intracellular)
   Genes: MetaCyc_GHZL_395_MONOMER or MetaCyc_GHZL_1319_MONOMER or MetaCyc_GHZL_2151_MONOMER or MetaCyc_GHZL_2741_MONOMER

5. R07889, EC 4.2.1.17, 4.2.1.74
   H2O + OPC8-trans-2-enoyl-CoA <-> OPC8-3-hydroxyacyl-CoA  (intracellular)
   Genes: MetaCyc_GHZL_394_MONOMER or MetaCyc_GHZL_1320_MONOMER or MetaCyc_GHZL_3736_MONOMER

6. R07894, EC 1.1.1.211, 1.1.1.35
   H(+) + NADH(2-) + OPC6-3-ketoacyl-CoA <-> OPC6-3-hydroxyacyl-CoA + NAD(+)  (intracellular)
   Genes: MetaCyc_GHZL_395_MONOMER or MetaCyc_GHZL_1319_MONOMER or MetaCyc_GHZL_2151_MONOMER or MetaCyc_GHZL_2741_MONOMER

7. R07893, EC 4.2.1.17, 4.2.1.74
   H2O + OPC6-trans-2-enoyl-CoA <-> OPC6-3-hydroxyacyl-CoA  (intracellular)
   Genes: MetaCyc_GHZL_394_MONOMER or MetaCyc_GHZL_1320_MONOMER or MetaCyc_GHZL_3736_MONOMER

8. R07898, EC 1.1.1.211, 1.1.1.35
   H(+) + NADH(2-) + OPC4-3-ketoacyl-CoA <-> OPC4-3-hydroxyacyl-CoA + NAD(+)  (intracellular)
   Genes: MetaCyc_GHZL_395_MONOMER or MetaCyc_GHZL_1319_MONOMER or MetaCyc_GHZL_2151_MONOMER or MetaCyc_GHZL_2741_MONOMER

9. R07897, EC 4.2.1.17, 4.2.1.74
   H2O + OPC4-trans-2-enoyl-CoA <-> OPC4-3-hydroxyacyl-CoA  (intracellular)
   Genes: MetaCyc_GHZL_394_MONOMER or MetaCyc_GHZL_1320_MONOMER or MetaCyc_GHZL_3736_MONOMER

Subsystem: alpha-Linolenic acid metabolism